Bile acid metabolism in Streptococcus agalactiae GB00975
Subsystem of AGORA2 Streptococcus agalactiae GB00975, a genome-scale metabolic model of Streptococcus agalactiae GB00975, version 2.01. It holds 4 reactions and 8 genes.

reaction | equation | compartment | EC | gene rule | PMID
DHOCEHL: 7alpha,12alpha-dihydroxy-3-oxochol-4-enoate hydro-lyase | 7alpha,12alpha-Dihydroxy-3-oxochol-4-enoate ⇌ H2O + 12alpha-Hydroxy-3-oxochola-4,6-dienoate | cytosol | - | WP_000022836.1 | -
GDCABSHe: Glycodeoxycholate hydrolysis by bile salt hydrolase (EC 3.5.1.24) | Glycodeoxycholic Acid + H2O → deoxycholic acid + Glycine + H+ | extracellular space | - | SAG0374_RS113020 or QOR44_RS09060 [WP_000842268.1] or QOR44_RS00735 [WP_001231504.1] or WP_001866146.1 or QOR44_RS03605 [WP_001254338.1] or WP_001001961.1 | -
HC01459OR: rxn03289 | 3alpha,7alpha,12alpha,24-Tetrahydroxy-5beta-cholestanoyl-CoA + NAD+ ⇌ 3alpha,7alpha,12alpha-trihydroxy-24-oxo-5beta-cholestan-26-oyl-CoA(4-) + H+ + NADH | cytosol | - | SAG0374_RS119595 | -
TDCABSHe: Taurodeoxycholate hydrolysis by bile salt hydrolase (EC 3.5.1.24) | H2O + Taurodeoxycholic acid → deoxycholic acid + Taurine | extracellular space | - | QOR44_RS00735 [WP_001231504.1] or WP_001866146.1 or QOR44_RS03605 [WP_001254338.1] or WP_001001961.1 or SAG0374_RS113020 or QOR44_RS09060 [WP_000842268.1] | -

Genes: WP_000022836.1, SAG0374_RS113020, QOR44_RS09060, QOR44_RS00735, WP_001866146.1, QOR44_RS03605, WP_001001961.1, SAG0374_RS119595